UTI89 (PaulineGHG/aucomana): L-arginine biosynthesis II (acetyl cycle)
Organism: an organism or community that the file does not name
8 reactions and 13 genes.

1. acetylornithine aminotransferase
   2-oxoglutarate + N-acetyl-L-ornithine ⇌ N-acetyl-L-glutamate 5-semialdehyde + L-glutamate  (cytosol)
   Genes: (UTI89_C1943) or (UTI89_C3862)

2. N-acetyl-gamma-glutamyl-phosphate reductase
   N-acetyl-L-glutamate 5-semialdehyde + NADP+ + phosphate ⇌ H+ + N-acetylglutamyl-phosphate + NADPH  (cytosol)
   Genes: UTI89_C4549

3. acetylglutamate kinase
   N-acetyl-L-glutamate + ATP ⇌ N-acetylglutamyl-phosphate + ADP  (cytosol)
   Genes: UTI89_C4550

4. amino-acid acetyltransferase
   L-glutamate + acetyl-CoA ⇌ H+ + N-acetyl-L-glutamate + CoA  (cytosol)
   Genes: UTI89_C3219

5. carbamoyl-phosphate synthase
   2 ATP + hydrogencarbonate + L-glutamine + H2O → L-glutamate + carbamoyl phosphate + 2 ADP + phosphate + 2 H+  (cytosol)
   Genes: (UTI89_C0037) or (UTI89_C0036)

6. ornithine carbamoyltransferase
   L-ornithine + carbamoyl phosphate ⇌ H+ + L-citrulline + phosphate  (cytosol)
   Genes: (UTI89_C4860) or (UTI89_C4855) or (UTI89_C4855 and UTI89_C4860) or (UTI89_C3255)

7. argininosuccinate synthetase
   L-aspartate + ATP + L-citrulline → H+ + L-arginino-succinate + diphosphate + AMP  (cytosol)
   Genes: UTI89_C3604

8. argininosuccinate lyase
   L-arginino-succinate ⇌ fumarate + L-arginine  (cytosol)
   Genes: (UTI89_C4592) or (UTI89_C4551)

Genes: UTI89_C4550, UTI89_C1943, UTI89_C3862, UTI89_C4592, UTI89_C4551, UTI89_C3604, UTI89_C0037, UTI89_C0036, UTI89_C4549, UTI89_C3219, UTI89_C4860, UTI89_C4855, UTI89_C3255